Cardiolipin Biosynthesis CL(14:1(9Z)/14:1(9Z)/15:1(9Z)/27:1(9Z)) (PW010587)

Organism: Saccharomyces cerevisiae S288C
Source: YMDB

Reactions of these enzymes among the pathway's metabolites
1. PA(14:1(9Z)/14:1(9Z)) + Hydrogen Ion + Cytidine triphosphate => Pyrophosphate + CDP-DG(14:1(9Z)/14:1(9Z)); enzyme: Phosphatidate cytidylyltransferase (CDS1), Phosphatidate cytidylyltransferase, mitochondrial (TAM41)
2. CDP-DG(14:1(9Z)/14:1(9Z)) + Glycerol 3-phosphate => PGP(16:0/16:0) + Hydrogen Ion + Cytidine monophosphate; enzyme: CDP-diacylglycerol--glycerol-3-phosphate 3-phosphatidyltransferase (PGS1)
3. PGP(16:0/16:0) + water => phosphate + PG(16:0/16:0); enzyme: Phosphatidylglycerophosphatase GEP4, mitochondrial (GEP4)
4. PG(16:0/16:0) + CDP-DG(15:1(9Z)/27:1(9Z)) => Cytidine monophosphate + Hydrogen Ion + CL(14:1(9Z)/14:1(9Z)/15:1(9Z)/27:1(9Z)); enzyme: Cardiolipin synthase (CRD1)
5. CL(14:1(9Z)/14:1(9Z)/15:1(9Z)/27:1(9Z)) => 1-MLCL(0:0/16:0/16:0/16:0); enzyme: Cld1p (N1P9W4)
6. 2-MLCL(16:0/16:0/16:0/0:0) => CL(14:1(9Z)/14:1(9Z)/15:1(9Z)/27:1(9Z)); enzyme: Taz1p (N1NWI7)

Proteins
Probable 1-acyl-sn-glycerol-3-phosphate acyltransferase (SLC1, YDL052C, P33333); Glycerol-3-phosphate O-acyltransferase 1 (GPT1, YBL011W, P32784); Glycerol-3-phosphate O-acyltransferase 2 (GPT2, YKR067W, P36148); Lysophospholipid acyltransferase (ALE1, YOR175C, Q08548); CDP-diacylglycerol--glycerol-3-phosphate 3-phosphatidyltransferase (PGS1, YCL004W, P25578); Phosphatidate cytidylyltransferase (CDS1, YBR029C, P38221); Cardiolipin synthase (CRD1, YDL142C, Q07560); Lipase 5 (TGL5, YOR081C, Q12043); Lipase 4 (TGL4, YKR089C, P36165); Phosphatidylglycerophosphatase GEP4, mitochondrial (GEP4, YHR100C, P38812); Taz1p (N1NWI7); Cld1p (N1P9W4); Mitochondrial distribution and morphology protein 35 (MDM35, YKL053C-A, O60200); Mitochondrial distribution and morphology protein 10 (MDM10, YAL010C, P18409); Maintenance of mitochondrial morphology protein 1 (MMM1, YLL006W, P41800); Mitochondrial distribution and morphology protein 34 (MDM34, YGL219C, P53083); Phosphatidate cytidylyltransferase, mitochondrial (TAM41, YGR046W, P53230); Protein UPS1, mitochondrial (UPS1, YLR193C, Q05776); Lysophosphatidic acid:oleoyl-CoA acyltransferase 1 (LOA1, YPR139C, Q06508); Mitochondrial distribution and morphology protein 12 (MDM12, YOL009C, Q92328)

Metabolites
Coenzyme A; Glycerol 3-phosphate; Pyrophosphate; LPA(16:0/0:0); Cytidine triphosphate; Palmityl-CoA; Dihydroxyacetone phosphate; Cytidine monophosphate; NADPH; NADP; hexadec-2-enoyl-CoA; palmitoyl-CoA; hydron; water; phosphate; PA(16:0/16:1(9Z)); CL(14:1(9Z)/14:1(9Z)/15:1(9Z)/27:1(9Z)); 1-MLCL(0:0/16:0/16:0/16:0); 2-MLCL(16:0/16:0/16:0/0:0); CDP-DG(14:1(9Z)/14:1(9Z)); CDP-DG(15:1(9Z)/27:1(9Z)); PA(14:1(9Z)/14:1(9Z)); PGP(16:0/16:0); PG(16:0/16:0); Glycerone phosphate